SRR9220433.asm1 (Gibbons-Lab/2021_microbiome_course_data): Nucleotides
Organism: an organism or community that the file does not name
7 reactions and 7 genes.
The model file names no subsystems; reactions are grouped by the subsystem or pathway that their identifiers have in BiGG, VMH, KEGG or MetaCyc, so a group may be only a fragment of its pathway.

reaction | equation | compartment | EC | gene rule | PMID
ADKd: Adenylate kinase (d form) | DAMP + DATP <=> 2 DADP | cytosol | - | k141_123_21 | -
BPNT2: 3'-Phospho-5'-adenylyl sulfate 3'-phosphohydrolase | H2O + 3'-Phosphoadenylyl sulfate => Adenosine 5'-phosphosulfate + Phosphate | cytosol | 3.1.3.7 | k141_104_12 | -
CPK1: Adenylate kinase | CMP + CTP <=> 2 CDP | cytosol | - | k141_123_21 | -
CYTK2_1: Adenylate kinase | CTP + DCMP <=> CDP + DCDP | cytosol | - | k141_123_21 | -
NDP8: Nucleoside-diphosphatase (dUDP) | DUDP + H2O => DUMP + H+ + Phosphate | cytosol | 3.6.1.23 | k141_62_36 | -
NDPK10: Nucleoside-diphosphate kinase (ATP dIDP) | ATP + DIDP; 2'-deoxyinosine-5'-diphosphate(3-) <=> ADP + DITP(4-) | cytosol | 2.7.4.6 | k141_112_256 | -
SADT: Sulfate adenylyltransferase | ATP + H+ + Sulfate => Adenosine 5'-phosphosulfate + Diphosphate | cytosol | 2.7.7.4 | k141_102_420 or (k141_102_418 and k141_102_419) | -

Genes: k141_123_21, k141_104_12, k141_62_36, k141_112_256, k141_102_420, k141_102_418, k141_102_419